One subsystem of Path2Models BMID000000141529, a genome-scale metabolic model of Desulfovibrio vulgaris (strain Hildenborough / ATCC 29579 / NCIMB 8303): 3 reactions and 4 genes.
The model assigns no subsystems; reactions are grouped by the KEGG pathway of their KEGG reaction, so a group may be only a fragment of its pathway. Arrows are two-way because the pipeline did not curate directions.

1. D-Ribulose-5-phosphate 3-epimerase, EC 5.1.3.1
   D-xylulose 5-phosphate(2-) <=> D-ribulose 5-phosphate(2-)  (intracellular)
   Genes: DVU2531

2. UTP:alpha-D-glucose-1-phosphate uridylyltransferase, EC 2.7.7.9
   H(+) + diphosphate(3-) + UDP-D-glucose(2-) <=> H(+) + UTP (3-) + alpha-D-glucose 1-phosphate(2-)  (intracellular)
   Genes: DVU1283 or DVU2322

3. UDP-glucose:NAD+ 6-oxidoreductase, EC 1.1.1.22
   H2O + UDP-D-glucose(2-) + 2 NAD(+) <=> 3 H(+) + 2 NADH(2-) + UDP-alpha-D-glucuronate(3-)  (intracellular)
   Genes: DVU1907

Subsystem: Pentose and glucuronate interconversions